Plasmodium cynomolgi strain B_GCF_000321355.1.seed (wupeng1998/PEAR): Pantothenate and CoA biosynthesis
Organism: Plasmodium cynomolgi strain B
11 reactions.
The model file names no subsystems; reactions are grouped by the subsystem or pathway that their identifiers have in BiGG, VMH, KEGG or MetaCyc, so a group may be only a fragment of its pathway.

1. CoA:apo-[acyl-carrier-protein] pantetheinephosphotransferase (rxn06023_c0), EC 2.7.8.-, 2.7.8.7
   CoA + apo-ACP => Adenosine 3-5-bisphosphate + ACP  (cytosol)

2. 2,3-Dihydroxy-3-methylbutanoate:NADP+ oxidoreductase (isomerizing) (rxn02186_c0), EC 1.1.1.86
   NADPH + H+ + ALCTT => NADP + 2,3-Dihydroxy-isovalerate  (cytosol)

3. 2,3-Dihydroxy-3-methylbutanoate hydro-lyase (rxn00898_c0), EC 4.2.1.9
   2,3-Dihydroxy-isovalerate => H2O + 3-Methyl-2-oxobutanoate  (cytosol)

4. 5,10-Methylenetetrahydrofolate:3-methyl-2-oxobutanoate hydroxymethyltransferase (rxn00912_c0), EC 2.1.2.11
   H2O + 3-Methyl-2-oxobutanoate + 5-10-Methylenetetrahydrofolate => Tetrahydrofolate + 2-Dehydropantoate  (cytosol)

5. (R)-Pantoate:NADP+ 2-oxidoreductase (rxn01790_c0), EC 1.1.1.169
   2-Dehydropantoate + NADPH + H+ => Pantoate + NADP  (cytosol)

6. ATP:(R)-pantoate 4-phosphotransferase (rxn16217_c0), EC 2.7.1.169
   ATP + Pantoate => ADP + H+ + (2R)-2-hydroxy-3,3-dimethyl-4-(phosphonatooxy)butanoate  (cytosol)

7. (R)-4-phosphopantoate:beta-alanine ligase (AMP-forming) (rxn16218_c0), EC 6.3.2.36
   (2R)-2-hydroxy-3,3-dimethyl-4-(phosphonatooxy)butanoate + ATP + beta-Alanine => PPi + AMP + 2 H+ + 4-phosphopantothenate  (cytosol)

8. (R)-4'-Phosphopantothenate:L-cysteine ligase (rxn12512_c0), EC 6.3.2.5, 6.3.2.51
   4-phosphopantothenate + ATP + L-Cysteine => (R)-4'-Phosphopantothenoyl-L-cysteine + PPi + AMP + 2 H+  (cytosol)

9. N-[(R)-4'-Phosphopantothenoyl]-L-cysteine carboxy-lyase (rxn02341_c0), EC 4.1.1.36
   H+ + (R)-4'-Phosphopantothenoyl-L-cysteine => CO2 + Phosphopantetheine  (cytosol)

10. ATP:pantetheine-4'-phosphate adenylyltransferase (rxn02175_c0), EC 2.7.7.3
   Phosphopantetheine + ATP => PPi + Dephospho-CoA  (cytosol)

11. ATP:dephospho-CoA 3'-phosphotransferase (rxn00100_c0), EC 2.7.1.24
   Dephospho-CoA + ATP => ADP + CoA + H+  (cytosol)